Reactions with no subsystem in an organism or community that the file does not name
Subsystem of SRR9220335.asm1 (Gibbons-Lab/2021_microbiome_course_data), a genome-scale metabolic model of an organism or community that the file does not name. It holds 56 reactions and 49 genes.

1. Aryl alcohol dehydrogenase (AALDH)
   NADH + Phenylacetaldehyde <-> NAD+ + Phenylethyl alcohol  (cytosol)
   Genes: k141_328_69

2. Acyl-CoA dehydrogenase (decanoyl-CoA) (ACOAD4), EC 1.3.99.3
   Decanoyl-CoA (n-C10:0CoA) + NAD+ -> Trans-Dec-2-enoyl-CoA + H+ + NADH  (cytosol)
   Genes: k141_181_44

3. Acyl-CoA dehydrogenase (dodecanoyl-CoA) (ACOAD5)
   Dodecanoyl-CoA (n-C12:0CoA) + NAD+ -> Trans-Dodec-2-enoyl-CoA + H+ + NADH  (cytosol)
   Genes: k141_181_44

4. Aconitase I (ACONTa_1)
   Citrate <-> Cis-Aconitate + H2O  (cytosol)
   Genes: k141_99_233

5. Aconitase II (ACONTb_1)
   Cis-Aconitate + H2O <-> Isocitrate  (cytosol)
   Genes: k141_99_233

6. Phosphoadenylyl selenate reductase  thioredoxin (ADSELR)
   3'-Phosphoadenylylselenate + Reduced thioredoxin -> 2 H+ + Adenosine 3',5'-bisphosphate + Selenite + Oxidized thioredoxin  (cytosol)
   Genes: k141_196_53 or k141_22_6 or k141_73_9

7. Phosphoribosylaminoimidazole carboxylase (AIRCra)
   5-amino-1-(5-phospho-D-ribosyl)imidazole + ATP + CO2 + H2O -> 5-Carboxyamino-1-(5-phospho-D-ribosyl)imidazole + ADP + 2 H+ + Phosphate  (cytosol)
   Genes: k141_73_32

8. Phosphoribosylaminoimidazole carboxymutase (AIRCrb)
   5-Carboxyamino-1-(5-phospho-D-ribosyl)imidazole -> 5-amino-1-(5-phospho-D-ribosyl)imidazole-4-carboxylate  (cytosol)
   Genes: k141_73_33

9. Anthranilate synthase (NH3) (ANSN)
   Chorismate + Ammonia -> Anthranilate + H2O + Pyruvate  (cytosol)
   Genes: k141_169_151 and k141_180_24

10. Pyruvate acetaldehydetransferase (decarboxylating) (ACLSa_1)
   2 H+ + Pyruvate + Thiamine diphosphate -> 2-(alpha-Hydroxyethyl)thiamine diphosphate + CO2  (cytosol)
   Genes: k141_51_8 and k141_99_195 and k141_99_196

11. 2-aceto-2-hydroxybutanoate synthase (ACHBS2)
   2-(alpha-Hydroxyethyl)thiamine diphosphate + 2-Oxobutanoate -> (S)-2-Aceto-2-hydroxybutanoate + H+ + Thiamine diphosphate  (cytosol)
   Genes: k141_51_8 and k141_99_195 and k141_99_196

12. PDC
   2-(alpha-Hydroxyethyl)thiamine diphosphate <-> Acetaldehyde + Thiamine diphosphate  (cytosol)

13. Biomass reaction (Growth)
   0.000223 10-Formyltetrahydrofolate + 0.513689 L-Alanine + 0.000223 S-Adenosyl-L-methionine + 0.295792 L-Arginine + 0.241055 L-Asparagine + 0.241055 L-Aspartate + 54.1248 ATP + 0.005205 Calcium + 0.005205 Chloride + 0.000576 CoA + 0.0001 Co2+ + 0.133508 CTP + 0.000709 Copper + 0.09158 L-Cysteine + 0.026166 DATP + 0.027017 DCTP + 0.027017 DGTP + 0.026166 DTTP + 0.000223 FAD + 0.006715 Fe2+ + 0.007808 Iron (Fe3+) + 0.26316 L-Glutamine + 0.26316 L-Glutamate + 0.612638 Glycine + 0.215096 GTP + 48.6015 H2O + 0.094738 L-Histidine + 0.290529 L-Isoleucine + 0.195193 Potassium + 0.450531 L-Leucine + 0.343161 L-Lysine + 0.153686 L-Methionine + 0.008675 Magnesium + 0.000223 5,10-Methylenetetrahydrofolate + 0.000691 Manganese + 0.0001 Menaquinol 8 + 0.001831 NAD+ + 0.000447 NADP+ + 0.185265 L-Phenylalanine + 0.221055 L-Proline + 0.000223 Pyridoxal 5'-phosphate + 0.000223 Riboflavin C17H20N4O6 + 0.215792 L-Serine + 0.004338 Sulfate + 0.000223 5,6,7,8-Tetrahydrofolate + 0.000223 Thiamine diphosphate + 0.253687 L-Threonine + 0.056843 L-Tryptophan + 0.137896 L-Tyrosine + 0.1 Undecaprenyl-diphospho-N-acetylmuramoyl-(N-acetylglucosamine)-L-ala-D-glu-meso-2,6-diaminopimeloyl-D-ala-D-ala + 0.144104 UTP + 0.423162 L-Valine + 0.000341 Zinc -> 53.95 ADP + 53.95 H+ + 53.9457 Phosphate + 0.773903 Diphosphate  (cytosol)

14. Acetolactate synthase (ACLSb_1)
   2-(alpha-Hydroxyethyl)thiamine diphosphate + Pyruvate -> (S)-2-Acetolactate + H+ + Thiamine diphosphate  (cytosol)
   Genes: k141_51_8 and k141_99_195 and k141_99_196

15. L-alanine dehydrogenase (ALAD_L2)
   2 H+ + NADH + Ammonia + Pyruvate -> L-Alanine + H2O + NAD+  (cytosol)
   Genes: k141_204_17

16. Arginine deiminase (ARGDI_1)
   L-Arginine + H2O -> L-Citrulline + H+ + Ammonia  (cytosol)
   Genes: k141_61_120

17. L-asparaginase (ASNN_1)
   L-Asparagine + H2O -> L-Aspartate + H+ + Ammonia  (cytosol)
   Genes: k141_315_57

18. L-aspartate oxidase (deaminating; oxaloacetate) (ASPO5_2)
   L-Aspartate + H2O + O2 -> Hydrogen peroxide + H+ + Ammonia + Oxaloacetate  (cytosol)
   Genes: k141_316_71

19. Catalase  periplasm (CATpp)
   2 Hydrogen peroxide -> 2 H2O + O2  (periplasm)
   Genes: k141_169_229

20. Carbamate kinase (CBMK4)
   ATP + CO2 + Ammonia -> ADP + Carbamoyl phosphate + H+  (cytosol)
   Genes: k141_61_119

21. CTP synthase (NH3) (CTPS1_2)
   ATP + Ammonia + UTP -> ADP + CTP + H+ + Phosphate  (cytosol)
   Genes: k141_292_85

22. Cyanate aminohydrolase (CYNTAH_1)
   Cyanate + 2 H+ + Bicarbonate -> 2 CO2 + Ammonia  (cytosol)
   Genes: k141_257_37

23. Dihydromonapterin reductase (DHMPTRx)
   Dihydromonapterin + H+ + NADH -> NAD+ + Tetrahydromonapterin  (cytosol)
   Genes: k141_116_182

24. Diaminohydroxyphosphoribosylaminopyrimidine deaminase (DHPPDA_2)
   2 5 Diamino 6 hydroxy 4 5 phosphoribosylamino pyrimidine + H2O -> 5-Amino-6-(5'-phosphoribosylamino)uracil + Ammonia  (cytosol)
   Genes: k141_66_81

25. FGFT
   N2-Formyl-N1-(5-phospho-D-ribosyl)glycinamide + 2 H+ + 5,6,7,8-Tetrahydrofolate -> N1-(5-Phospho-D-ribosyl)glycinamide + H2O + 5,10-Methenyltetrahydrofolate  (cytosol)
   Genes: k141_109_10 or k141_169_114

26. Flavodoxin reductase (NADPH) (FLDR), EC 1.19.1.1
   Flavodoxin (oxidized) - obsolete + H+ + NADPH -> Flavodoxin (reduced) - obsolete + NADP+  (cytosol)
   Genes: (k141_116_94 and k141_122_56) or (k141_122_56 and k141_78_66)

27. Carboxylic acid dissociation (H2CO3D2)
   H+ + Bicarbonate <-> Carbonic acid  (cytosol)
   Genes: none (spontaneous)

28. Histidinol dehydrogenase (HISTDa_1)
   L-Histidinol + NAD+ -> 2 H+ + L-Histidinal + NADH  (cytosol)
   Genes: k141_85_9

29. Histidinal dehydrogenase (HISTDb_1)
   H2O + L-Histidinal + NAD+ -> H+ + L-Histidine + NADH  (cytosol)
   Genes: k141_85_9

30. Hydroxymethylbilane synthase (HMBS_1)
   H2O + 4 Porphobilinogen -> 4 H+ + Hydroxymethylbilane + 4 Ammonia  (cytosol)
   Genes: k141_196_32

31. Malolactic enzyme (MALLAC)
   H+ + L-Malate -> CO2 + L-Lactate  (cytosol)
   Genes: k141_328_70

32. 2C-methyl-D-erythritol 2,4 cyclodiphosphate dehydratase (FRDX) (MECDPDH3_syn)
   2-C-methyl-D-erythritol 2,4-cyclodiphosphate + 2 Reduced ferredoxin + H+ -> 2 Oxidized ferredoxin + 1-hydroxy-2-methyl-2-(E)-butenyl 4-diphosphate + H2O  (cytosol)
   Genes: k141_316_12

33. NADH peroxidase (NADHPO), EC 1.11.1.1
   Hydrogen peroxide + H+ + NADH -> 2 H2O + NAD+  (cytosol)
   Genes: k141_116_152 and k141_116_153

34. NADH oxidase (NOX), EC 1.6.3.1, 1.6.3.3
   H+ + NADH + O2 -> Hydrogen peroxide + NAD+  (cytosol)
   Genes: k141_116_152

35. Phosphonate hydrogenase (periplasm) (PPTHpp)
   H2O + Phosphonate -> Hydrogen + Phosphate  (periplasm)
   Genes: k141_327_17

36. Prenyl transferase (PREN)
   Farnesyl diphosphate + 4 Isopentenyl diphosphate -> All-trans-Heptaprenyl diphosphate + 4 Diphosphate  (cytosol)
   Genes: k141_258_102

37. L-threonine deaminase (THRD_L_1)
   L-Threonine -> 2-Oxobutanoate + H+ + Ammonia  (cytosol)
   Genes: k141_196_61

38. Thymidine kinase GTPThymidine (TMDK2)
   GTP + Thymidine -> DTMP + GDP + H+  (cytosol)
   Genes: k141_164_53

39. Tryptophan synthase (TRPS3_1)
   C'-(3-Indolyl)-glycerol 3-phosphate -> Glyceraldehyde 3-phosphate + Indole  (cytosol)
   Genes: k141_185_8 and k141_185_9

40. Tryptophan synthase (TRPS2_1)
   Indole + L-Serine <-> H2O + L-Tryptophan  (cytosol)
   Genes: k141_185_8 and k141_185_9

41. Aromatic amino acid aminotransferase phenylalanine (araphe3)
   Indolepyruvate + L-Phenylalanine <-> Phenylpyruvate + L-Tryptophan  (cytosol)
   Genes: k141_116_158

42. Aromatic amino acid aminotransferase phenylalanine (araphe1)
   4-Methyl-2-oxopentanoate + L-Phenylalanine <-> L-Leucine + Phenylpyruvate  (cytosol)
   Genes: k141_116_158

43. Aromatic amino acid aminotransferase tryptophan (aratry1)
   4-Methyl-2-oxopentanoate + L-Tryptophan <-> Indolepyruvate + L-Leucine  (cytosol)
   Genes: k141_116_158

44. Aromatic amino acid aminotransferase tryptophan (aratry2)
   (S)-3-Methyl-2-oxopentanoate + L-Tryptophan <-> L-Isoleucine + Indolepyruvate  (cytosol)
   Genes: k141_116_158

45. Aromatic amino acid aminotransferase phenylalanine (araphe2)
   (S)-3-Methyl-2-oxopentanoate + L-Phenylalanine <-> L-Isoleucine + Phenylpyruvate  (cytosol)
   Genes: k141_116_158

46. Aromatic amino acid aminotransferase tyrosine (aratyr2)
   (S)-3-Methyl-2-oxopentanoate + L-Tyrosine <-> 3-(4-Hydroxyphenyl)pyruvate + L-Isoleucine  (cytosol)
   Genes: k141_116_158

47. Aromatic amino acid aminotransferase tyrosine (aratyr1)
   4-Methyl-2-oxopentanoate + L-Tyrosine <-> 3-(4-Hydroxyphenyl)pyruvate + L-Leucine  (cytosol)
   Genes: k141_116_158

48. Aromatic amino acid aminotransferase tyrosine (aratyr3)
   Phenylpyruvate + L-Tyrosine <-> 3-(4-Hydroxyphenyl)pyruvate + L-Phenylalanine  (cytosol)
   Genes: k141_116_158

49. Aromatic amino acid aminotransferase tyrosine (aratyr4)
   Indolepyruvate + L-Tyrosine <-> 3-(4-Hydroxyphenyl)pyruvate + L-Tryptophan  (cytosol)
   Genes: k141_116_158

50. Phosphoadenylyl selenate reductase  glutaredoxin (ADSELR2)
   3'-Phosphoadenylylselenate + Glutaredoxin (reduced) -> Glutaredoxin (oxidized) + 2 H+ + Adenosine 3',5'-bisphosphate + Selenite  (cytosol)
   Genes: k141_104_81

51. Glutaredoxin reductase (GRXR), EC 1.8.4.2
   Glutaredoxin (oxidized) + 2 Reduced glutathione -> Glutaredoxin (reduced) + Oxidized glutathione  (cytosol)
   Genes: k141_104_81 or k141_190_36 or k141_254_98 or k141_315_80

52. Glutamine synthetase (GLNS_1)
   ATP + L-Glutamate + Ammonia -> ADP + L-Glutamine + Phosphate  (cytosol)
   Genes: k141_80_16

53. Glutaminase (GLUN_1)
   L-Glutamine + H2O -> L-Glutamate + H+ + Ammonia  (cytosol)
   Genes: k141_243_33

54. Glutamyl tRNA synthetase (GLUTRS_2)
   ATP + L-Glutamate + TRNA (Glu) -> AMP + L-Glutamyl-tRNA(Glu) + Diphosphate  (cytosol)
   Genes: k141_109_104

55. Glycine oxidoreductase (NADH) (GOR1)
   Glyoxylate + 2 H+ + NADH + Ammonia -> Glycine + H2O + NAD+  (cytosol)
   Genes: k141_204_17

56. Glycine oxidase (GOX)
   Glycine + H2O + O2 -> Glyoxylate + Hydrogen peroxide + H+ + Ammonia  (cytosol)
   Genes: k141_233_17